Galactose metabolism in Escherichia coli KTE138
Subsystem of AGORA2 Escherichia coli KTE138, a genome-scale metabolic model of Escherichia coli KTE138, version 2.01. It holds 17 reactions and 24 genes.

1. galactose-6-phosphate isomerase (GAL6PI), EC 5.3.1.26
   6-Phospho-D-galactose <=> D-Tagatose 6-phosphate  (cytosol)
   Genes: WP_000151734.1 or WK1_RS21370
   MetaNetX MNXR55526

2. Galactitol-1-phosphate dehydrogenase (GLTPD), EC 1.1.1.251
   Galactitol 1-phosphate + Nicotinamide adenine dinucleotide <=> proton + Nicotinamide adenine dinucleotide - reduced + D-Tagatose 6-phosphate  (cytosol)
   Genes: (WK1_RS11310 or WP_000844264.1) or (WP_000844264.1 or WK1_RS11310)
   MetaNetX MNXR2713

3. galactonate dehydratase (GALCTND), EC 4.2.1.6
   D-Galactonate => 2-Dehydro-3-deoxy-D-galactonate + Water  (cytosol)
   Genes: WK1_RS03405 or WK1_RS03405
   MetaNetX MNXR2500

4. 2-dehydro-3-deoxygalactonokinase (DDGALK), EC 2.7.1.58
   2-Dehydro-3-deoxy-D-galactonate + ATP => 2-Dehydro-3-deoxy-D-galactonate 6-phosphate + ADP + proton  (cytosol)
   Genes: WK1_RS03395
   MetaNetX MNXR33792

5. 2-dehydro-3-deoxy-6-phosphogalactonate aldolase (DDPGALA), EC 4.1.2.21
   2-Dehydro-3-deoxy-D-galactonate 6-phosphate <=> Glyceraldehyde 3-phosphate + Pyruvate  (cytosol)
   Genes: WK1_RS03400 or (WK1_RS06535 or WP_071524591.1)
   MetaNetX MNXR55208

6. Tagatose-bisphosphate aldolase (TGBPA), EC 4.1.2.40
   D-Tagatose 1,6-biphosphate <=> Dihydroxyacetone phosphate + Glyceraldehyde 3-phosphate  (cytosol)
   Genes: WK1_RS06140
   MetaNetX MNXR51075

7. galactitol-1-phosphate:NAD+ oxidoreductase (GTLPOR)
   Galactitol 1-phosphate + Nicotinamide adenine dinucleotide <=> L-Tagatose 6-phosphate + Nicotinamide adenine dinucleotide - reduced  (cytosol)
   Genes: WK1_RS11310 or WP_000844264.1

8. 3-Ketolactose galactohydrolase (KLGH)
   3-Ketolactose + Water <=> 3-Keto-beta-D-galactose + beta D-glucose  (cytosol)
   Genes: WP_001676352.1 or WK1_RS20095

9. b-galactosidase (LACZ), EC 3.2.1.23
   Water + Lactose => D-Galactose + D-glucose  (cytosol)
   Genes: (WK1_RS20095 or WP_001676352.1) or (WP_001676352.1 or WK1_RS20095)
   MetaNetX MNXR93705

10. D-Galactose:NAD+ 1-oxidoreductase (DGALOR)
   D-Galactose + proton + Nicotinamide adenine dinucleotide - reduced <=> galactitol + Nicotinamide adenine dinucleotide  (cytosol)
   Genes: WP_001058807.1

11. D-Galactose:NADP+ 1-Oxidoreductase (GALOR), EC 1.1.1.21
   D-Galactose + proton + Nicotinamide adenine dinucleotide phosphate - reduced <=> galactitol + Nicotinamide adenine dinucleotide phosphate  (cytosol)
   Genes: WP_001058807.1
   Rhea 37970; KEGG R01095; MetaNetX MNXR100003

12. Galactokinase (GALK), EC 2.7.1.6
   ATP + D-Galactose => ADP + D-galactopyranose 1-phosphate + proton  (cytosol)
   Genes: WK1_RS18080 or WP_000053415.1
   MetaNetX MNXR32659

13. Galactose-1-Phosphate Uridylyltransferase (GALT), EC 2.7.7.10, 2.7.7.64
   D-galactopyranose 1-phosphate + proton + UTP <=> Diphosphate + UDP-D-galactose(2-)  (cytosol)
   Genes: WK1_RS18075 or WP_000191531.1
   Rhea 14212; KEGG R00502; MetaNetX MNXR100014

14. UDPglucose 4-Epimerase (UDPG4E), EC 5.1.3.2
   UDPglucose <=> UDP-D-galactose(2-)  (cytosol)
   Genes: WK1_RS11575 or WK1_RS18070 or WP_001265443.1
   KEGG R00291; MetaNetX MNXR105057

15. UDPglucose-Hexose-1-Phosphate Uridylyltransferase (UGLT), EC 2.7.7.12
   D-galactopyranose 1-phosphate + UDPglucose <=> D-Glucose 1-phosphate + UDP-D-galactose(2-)  (cytosol)
   KEGG R00955; MetaNetX MNXR105090

16. UTP-Glucose-1-Phosphate Uridylyltransferase (GALU), EC 2.7.7.9
   D-Glucose 1-phosphate + proton + UTP <=> Diphosphate + UDPglucose  (cytosol)
   Genes: WK1_RS15410 or WK1_RS11530 or WP_000718995.1
   MetaNetX MNXR69105

17. 1,4-Lactone hydroxyacylhydrolase (LHAH)
   1,4-Lactone + Water <=> 4-Hydroxyacid + proton  (cytosol)
   Genes: WP_000635545.1

Genes: WK1_RS03395, WK1_RS03400, WK1_RS06535, WP_071524591.1, WP_001058807.1, WP_000151734.1, WK1_RS21370, WK1_RS03405, WK1_RS18080, WP_000053415.1, WK1_RS18075, WP_000191531.1, WK1_RS15410, WK1_RS11530, WP_000718995.1, WK1_RS11310, WP_000844264.1, WP_001676352.1, WK1_RS20095, WP_000635545.1, WK1_RS06140, WK1_RS11575, WK1_RS18070, WP_001265443.1